EMBL GEMs Lactobacillus kefiranofaciens ZW3: Murein Biosynthesis
Organism: Lactobacillus kefiranofaciens ZW3
3 reactions and 4 genes.
The model file names no subsystems; reactions are grouped by the subsystem or pathway that their identifiers have in BiGG, VMH, KEGG or MetaCyc, so a group may be only a fragment of its pathway.

1. Murein polymerizing transglycosylase (MPTG)
   2 Undecaprenyl-diphospho-N-acetylmuramoyl-(N-acetylglucosamine)-L-ala-D-glu-meso-2,6-diaminopimeloyl-D-ala-D-ala [cytosol] → 2 H+ [cytosol] + 2 Undecaprenyl diphosphate [cytosol] + Two linked disacharide pentapeptide murein units (uncrosslinked, middle of chain) [periplasm]
   Genes: ICI50_RS02900 [WP_013853713_1] or WP_013854328.1

2. Murein crosslinking transpeptidase 1A:(A2pm->D-ala) (periplasm) (MCTP1App)
   Two linked disacharide pentapeptide murein units (uncrosslinked, middle of chain) → D-Alanine + Two disacharide linked murein units, pentapeptide crosslinked tetrapeptide (A2pm->D-ala) (middle of chain)  (periplasm)
   Genes: ICI50_RS03185 [WP_013853771_1]

3. Murein D,D-carboxypeptidase (murein5px4p) (periplasm) (MDDCP1pp), EC 3.4.16.4
   H2O + Two disacharide linked murein units, pentapeptide crosslinked tetrapeptide (A2pm->D-ala) (middle of chain) → D-Alanine + Two disacharide linked murein units, tetrapeptide corsslinked tetrapeptide (A2pm->D-ala) (middle of chain)  (periplasm)
   Genes: WP_013853688.1

Genes: ICI50_RS03185, WP_013853688.1, ICI50_RS02900, WP_013854328.1